Pyruvate metabolism in Homo sapiens
Subsystem of ecModel_batch (SysBioChalmers/EnzymeConstrained_humanModels), a genome-scale metabolic model of Homo sapiens. It holds 84 reactions and 30 genes.

1. HMR_4089, EC 1.1.1.38, 1.1.1.40
   malate + NADP+ → CO2 + NADPH + pyruvate  (cytosol)
   Genes: RWDD2A

2. (arm) (arm_HMR_1568)
   acetaldehyde + H2O + NAD+ → pmet_HMR_1568  (cytosol)
   Genes: ALDH3B1 or ALDH1A3

3. (No1) (HMR_1568No1)
   6.132e-06 prot_P43353 [extracellular] + pmet_HMR_1568 [cytosol] → acetate [cytosol] + 2 H+ [cytosol] + NADH [cytosol]
   Genes: ALDH3B1

4. (No2) (HMR_1568No2)
   6.132e-06 prot_P47895 [extracellular] + pmet_HMR_1568 [cytosol] → acetate [cytosol] + 2 H+ [cytosol] + NADH [cytosol]
   Genes: ALDH1A3

5. (arm) (arm_HMR_4087)
   malate + NAD+ → pmet_HMR_4087  (mitochondria)
   Genes: ME2 or ME3

6. (No1) (HMR_4087No1)
   pmet_HMR_4087 [mitochondria] + 5.0505e-06 prot_P23368 [extracellular] → CO2 [mitochondria] + NADH [mitochondria] + pyruvate [mitochondria]
   Genes: ME2

7. (No1) (HMR_4143No1)
   ATP [mitochondria] + HCO3- [mitochondria] + pyruvate [mitochondria] + 0.00099206 prot_P11498 [extracellular] → ADP [mitochondria] + H+ [mitochondria] + OAA [mitochondria] + Pi [mitochondria]
   Genes: PC

8. (No1) (HMR_4103No1)
   GTP [mitochondria] + OAA [mitochondria] + 5.144e-06 prot_Q16822 [extracellular] → CO2 [mitochondria] + GDP [mitochondria] + PEP [mitochondria]
   Genes: PCK2

9. (arm) (arm_HMR_4280)
   H+ + NADH + pyruvate → pmet_HMR_4280  (mitochondria)
   Genes: LDHB or LDHA or UEVLD

10. (No1) (HMR_4280No1)
   1.0046e-06 prot_P07195 [extracellular] + pmet_HMR_4280 [mitochondria] → L-lactate [mitochondria] + NAD+ [mitochondria]
   Genes: LDHB

11. (reversible) (arm) (arm_HMR_4280_REV)
   L-lactate + NAD+ → pmet_HMR_4280_REV  (mitochondria)
   Genes: LDHB or LDHA or UEVLD

12. (reversible) (No1) (HMR_4280_REVNo1)
   4.6296e-06 prot_P07195 [extracellular] + pmet_HMR_4280_REV [mitochondria] → H+ [mitochondria] + NADH [mitochondria] + pyruvate [mitochondria]
   Genes: LDHB

13. (reversible) (No2) (HMR_4280_REVNo2)
   4.6296e-06 prot_P00338 [extracellular] + pmet_HMR_4280_REV [mitochondria] → H+ [mitochondria] + NADH [mitochondria] + pyruvate [mitochondria]
   Genes: LDHA

14. (reversible) (No3) (HMR_4280_REVNo3)
   4.6296e-06 prot_Q8IX04 [extracellular] + pmet_HMR_4280_REV [mitochondria] → H+ [mitochondria] + NADH [mitochondria] + pyruvate [mitochondria]
   Genes: UEVLD

15. (No2) (HMR_4280No2)
   1.0046e-06 prot_P00338 [extracellular] + pmet_HMR_4280 [mitochondria] → L-lactate [mitochondria] + NAD+ [mitochondria]
   Genes: LDHA

16. (No3) (HMR_4280No3)
   1.0046e-06 prot_Q8IX04 [extracellular] + pmet_HMR_4280 [mitochondria] → L-lactate [mitochondria] + NAD+ [mitochondria]
   Genes: UEVLD

17. (No2) (HMR_4087No2)
   pmet_HMR_4087 [mitochondria] + 5.4466e-06 prot_Q16798 [extracellular] → CO2 [mitochondria] + NADH [mitochondria] + pyruvate [mitochondria]
   Genes: ME3

18. (arm) (arm_HMR_4091)
   malate + NADP+ → pmet_HMR_4091  (mitochondria)
   Genes: ME2 or ME3

19. (No1) (HMR_4091No1)
   5.0505e-06 prot_P23368 [extracellular] + pmet_HMR_4091 [mitochondria] → CO2 [mitochondria] + NADPH [mitochondria] + pyruvate [mitochondria]
   Genes: ME2

20. (No2) (HMR_4091No2)
   2.0455e-06 prot_Q16798 [extracellular] + pmet_HMR_4091 [mitochondria] → CO2 [mitochondria] + NADPH [mitochondria] + pyruvate [mitochondria]
   Genes: ME3

21. (No1) (HMR_4193No1)
   CDP [cytosol] + H+ [cytosol] + PEP [cytosol] + 2.3501e-07 prot_P14618 [extracellular] → CTP [cytosol] + pyruvate [cytosol]
   Genes: PKM

22. (arm) (arm_HMR_8506)
   H2O + lactaldehyde + NAD+ → pmet_HMR_8506  (mitochondria)
   Genes: ALDH3A2 or ALDH2 or ALDH1B1 or ALDH9A1 or ALDH7A1

23. (No1) (HMR_8506No1)
   7.9365e-05 prot_P51648 [extracellular] + pmet_HMR_8506 [mitochondria] → 2 H+ [mitochondria] + L-lactate [mitochondria] + NADH [mitochondria]
   Genes: ALDH3A2

24. (No2) (HMR_8506No2)
   7.9365e-05 prot_P05091 [extracellular] + pmet_HMR_8506 [mitochondria] → 2 H+ [mitochondria] + L-lactate [mitochondria] + NADH [mitochondria]
   Genes: ALDH2

25. (No3) (HMR_8506No3)
   7.9365e-05 prot_P30837 [extracellular] + pmet_HMR_8506 [mitochondria] → 2 H+ [mitochondria] + L-lactate [mitochondria] + NADH [mitochondria]
   Genes: ALDH1B1

26. (No4) (HMR_8506No4)
   7.9365e-05 prot_P49189 [extracellular] + pmet_HMR_8506 [mitochondria] → 2 H+ [mitochondria] + L-lactate [mitochondria] + NADH [mitochondria]
   Genes: ALDH9A1

27. (No5) (HMR_8506No5)
   7.9365e-05 prot_P49419 [extracellular] + pmet_HMR_8506 [mitochondria] → 2 H+ [mitochondria] + L-lactate [mitochondria] + NADH [mitochondria]
   Genes: ALDH7A1

28. (arm) (arm_HMR_8511)
   (R)-S-lactoylglutathione + H2O → pmet_HMR_8511  (mitochondria)
   Genes: HAGH or HAGHL

29. (No1) (HMR_8511No1)
   1.5964e-07 prot_Q16775 [extracellular] + pmet_HMR_8511 [mitochondria] → D-lactate [mitochondria] + GSH [mitochondria] + H+ [mitochondria]
   Genes: HAGH

30. (No2) (HMR_8511No2)
   1.5964e-07 prot_Q6PII5 [extracellular] + pmet_HMR_8511 [mitochondria] → D-lactate [mitochondria] + GSH [mitochondria] + H+ [mitochondria]
   Genes: HAGHL

31. (No1) (HMR_8516No1)
   DHAP [cytosol] + 4.085e-05 prot_Q13825 [extracellular] → methylglyoxal [cytosol] + Pi [cytosol]
   Genes: AUH

32. (arm) (arm_HMR_3853)
   GSH + methylglyoxal → pmet_HMR_3853  (cytosol)
   Genes: GLO1 or GLOD4

33. (No1) (HMR_3853No1)
   pmet_HMR_3853 [cytosol] + 2.4582e-07 prot_Q04760 [extracellular] → (R)-S-lactoylglutathione [cytosol]
   Genes: GLO1

34. (arm) (arm_HMR_3857)
   (R)-S-lactoylglutathione + H2O → pmet_HMR_3857  (cytosol)
   Genes: HAGH or HAGHL

35. (No1) (HMR_3857No1)
   pmet_HMR_3857 [cytosol] + 1.5964e-07 prot_Q16775 [extracellular] → D-lactate [cytosol] + GSH [cytosol] + H+ [cytosol]
   Genes: HAGH

36. (R)-Lactate:Ferricytochrome-C 2-Oxidoreductase (HMR_3859), EC 1.1.2.4
   D-lactate [cytosol] + 2 ferricytochrome C [mitochondria] → 2 ferrocytochrome C [mitochondria] + 2 H+ [cytosol] + pyruvate [cytosol]
   Genes: CYB5D1

37. (reversible) (arm) (arm_HMR_8502_REV)
   D-lactaldehyde + GSH + NAD+ → pmet_HMR_8502_REV  (cytosol)
   Genes: ADHFE1 or ADH6 or ADH5

38. (reversible) (No1) (HMR_8502_REVNo1)
   0.0064977 prot_Q8IWW8 [extracellular] + pmet_HMR_8502_REV [cytosol] → (R)-S-lactoylglutathione [cytosol] + H+ [cytosol] + NADH [cytosol]
   Genes: ADHFE1

39. (arm) (arm_HMR_8502)
   (R)-S-lactoylglutathione + H+ + NADH → pmet_HMR_8502  (cytosol)
   Genes: ADHFE1 or ADH6 or ADH5

40. (No1) (HMR_8502No1)
   0.0064977 prot_Q8IWW8 [extracellular] + pmet_HMR_8502 [cytosol] → D-lactaldehyde [cytosol] + GSH [cytosol] + NAD+ [cytosol]
   Genes: ADHFE1

41. (arm) (arm_HMR_8504)
   D-lactaldehyde + H2O + NAD+ → pmet_HMR_8504  (cytosol)
   Genes: ALDH3A2 or ALDH2 or ALDH1B1 or ALDH9A1 or ALDH7A1

42. (No1) (HMR_8504No1)
   7.9365e-05 prot_P51648 [extracellular] + pmet_HMR_8504 [cytosol] → D-lactate [cytosol] + 2 H+ [cytosol] + NADH [cytosol]
   Genes: ALDH3A2

43. (No2) (HMR_8504No2)
   7.9365e-05 prot_P05091 [extracellular] + pmet_HMR_8504 [cytosol] → D-lactate [cytosol] + 2 H+ [cytosol] + NADH [cytosol]
   Genes: ALDH2

44. (No3) (HMR_8504No3)
   7.9365e-05 prot_P30837 [extracellular] + pmet_HMR_8504 [cytosol] → D-lactate [cytosol] + 2 H+ [cytosol] + NADH [cytosol]
   Genes: ALDH1B1

45. (No4) (HMR_8504No4)
   7.9365e-05 prot_P49189 [extracellular] + pmet_HMR_8504 [cytosol] → D-lactate [cytosol] + 2 H+ [cytosol] + NADH [cytosol]
   Genes: ALDH9A1

46. (No5) (HMR_8504No5)
   7.9365e-05 prot_P49419 [extracellular] + pmet_HMR_8504 [cytosol] → D-lactate [cytosol] + 2 H+ [cytosol] + NADH [cytosol]
   Genes: ALDH7A1

47. (arm) (arm_HMR_8509)
   D-lactaldehyde + H+ + NADPH → pmet_HMR_8509  (cytosol)
   Genes: AKR7A2 or AKR1B1 or AKR1A1

48. (No1) (HMR_8509No1)
   1.5518e-06 prot_O43488 [extracellular] + pmet_HMR_8509 [cytosol] → NADP+ [cytosol] + propane-1,2-diol [cytosol]
   Genes: AKR7A2

49. (arm) (arm_HMR_8507)
   NAD+ + propane-1,2-diol → pmet_HMR_8507  (cytosol)
   Genes: ADHFE1 or ADH6 or PTGR3 or ADH5

50. (No1) (HMR_8507No1)
   0.0064977 prot_Q8IWW8 [extracellular] + pmet_HMR_8507 [cytosol] → D-lactaldehyde [cytosol] + H+ [cytosol] + NADH [cytosol]
   Genes: ADHFE1

51. (No2) (HMR_8507No2)
   0.00038742 prot_P28332 [extracellular] + pmet_HMR_8507 [cytosol] → D-lactaldehyde [cytosol] + H+ [cytosol] + NADH [cytosol]
   Genes: ADH6

52. (No3) (HMR_8507No3)
   0.00057249 prot_Q8N4Q0 [extracellular] + pmet_HMR_8507 [cytosol] → D-lactaldehyde [cytosol] + H+ [cytosol] + NADH [cytosol]
   Genes: PTGR3

53. (No4) (HMR_8507No4)
   1.5288e-07 prot_P11766 [extracellular] + pmet_HMR_8507 [cytosol] → D-lactaldehyde [cytosol] + H+ [cytosol] + NADH [cytosol]
   Genes: ADH5

54. (arm) (arm_HMR_8508)
   NAD+ + propane-1,2-diol → pmet_HMR_8508  (cytosol)
   Genes: ADHFE1 or ADH6 or PTGR3 or ADH5

55. (No1) (HMR_8508No1)
   0.0064977 prot_Q8IWW8 [extracellular] + pmet_HMR_8508 [cytosol] → H+ [cytosol] + lactaldehyde [cytosol] + NADH [cytosol]
   Genes: ADHFE1

56. (No1) (HMR_3855No1)
   H+ [cytosol] + lactaldehyde [cytosol] + NADPH [cytosol] + 1.9425e-06 prot_P15121 [extracellular] → NADP+ [cytosol] + propane-1,2-diol [cytosol]
   Genes: AKR1B1

57. (arm) (arm_HMR_8503)
   H2O + lactaldehyde + NAD+ → pmet_HMR_8503  (cytosol)
   Genes: ALDH3B1 or ALDH3A2 or ALDH9A1 or ALDH7A1 or ALDH1A3

58. (No1) (HMR_8503No1)
   6.132e-06 prot_P43353 [extracellular] + pmet_HMR_8503 [cytosol] → 2 H+ [cytosol] + L-lactate [cytosol] + NADH [cytosol]
   Genes: ALDH3B1

59. HMR_8514, EC 1.1.2.4
   2 ferricytochrome C [mitochondria] + L-lactate [cytosol] → 2 ferrocytochrome C [mitochondria] + 2 H+ [cytosol] + pyruvate [cytosol]
   Genes: CYB5D1

60. (No2) (HMR_8503No2)
   7.9365e-05 prot_P51648 [extracellular] + pmet_HMR_8503 [cytosol] → 2 H+ [cytosol] + L-lactate [cytosol] + NADH [cytosol]
   Genes: ALDH3A2

61. (No3) (HMR_8503No3)
   7.9365e-05 prot_P49189 [extracellular] + pmet_HMR_8503 [cytosol] → 2 H+ [cytosol] + L-lactate [cytosol] + NADH [cytosol]
   Genes: ALDH9A1

62. (No4) (HMR_8503No4)
   7.9365e-05 prot_P49419 [extracellular] + pmet_HMR_8503 [cytosol] → 2 H+ [cytosol] + L-lactate [cytosol] + NADH [cytosol]
   Genes: ALDH7A1

63. (No5) (HMR_8503No5)
   6.132e-06 prot_P47895 [extracellular] + pmet_HMR_8503 [cytosol] → 2 H+ [cytosol] + L-lactate [cytosol] + NADH [cytosol]
   Genes: ALDH1A3

64. (No2) (HMR_8508No2)
   0.00038742 prot_P28332 [extracellular] + pmet_HMR_8508 [cytosol] → H+ [cytosol] + lactaldehyde [cytosol] + NADH [cytosol]
   Genes: ADH6

65. (No3) (HMR_8508No3)
   0.00057249 prot_Q8N4Q0 [extracellular] + pmet_HMR_8508 [cytosol] → H+ [cytosol] + lactaldehyde [cytosol] + NADH [cytosol]
   Genes: PTGR3

66. (No4) (HMR_8508No4)
   1.5288e-07 prot_P11766 [extracellular] + pmet_HMR_8508 [cytosol] → H+ [cytosol] + lactaldehyde [cytosol] + NADH [cytosol]
   Genes: ADH5

67. (No2) (HMR_8509No2)
   1.9425e-06 prot_P15121 [extracellular] + pmet_HMR_8509 [cytosol] → NADP+ [cytosol] + propane-1,2-diol [cytosol]
   Genes: AKR1B1

68. (No3) (HMR_8509No3)
   2.0276e-05 prot_P14550 [extracellular] + pmet_HMR_8509 [cytosol] → NADP+ [cytosol] + propane-1,2-diol [cytosol]
   Genes: AKR1A1

69. (No2) (HMR_8502No2)
   3.1281e-05 prot_P28332 [extracellular] + pmet_HMR_8502 [cytosol] → D-lactaldehyde [cytosol] + GSH [cytosol] + NAD+ [cytosol]
   Genes: ADH6

70. (No3) (HMR_8502No3)
   5.4466e-07 prot_P11766 [extracellular] + pmet_HMR_8502 [cytosol] → D-lactaldehyde [cytosol] + GSH [cytosol] + NAD+ [cytosol]
   Genes: ADH5

71. (reversible) (No2) (HMR_8502_REVNo2)
   0.00038742 prot_P28332 [extracellular] + pmet_HMR_8502_REV [cytosol] → (R)-S-lactoylglutathione [cytosol] + H+ [cytosol] + NADH [cytosol]
   Genes: ADH6

72. (reversible) (No3) (HMR_8502_REVNo3)
   1.5288e-07 prot_P11766 [extracellular] + pmet_HMR_8502_REV [cytosol] → (R)-S-lactoylglutathione [cytosol] + H+ [cytosol] + NADH [cytosol]
   Genes: ADH5

73. (No2) (HMR_3857No2)
   pmet_HMR_3857 [cytosol] + 1.5964e-07 prot_Q6PII5 [extracellular] → D-lactate [cytosol] + GSH [cytosol] + H+ [cytosol]
   Genes: HAGHL

74. (No2) (HMR_3853No2)
   pmet_HMR_3853 [cytosol] + 2.4582e-07 prot_Q9HC38 [extracellular] → (R)-S-lactoylglutathione [cytosol]
   Genes: GLOD4

75. (No1) (HMR_3854No1)
   H+ [cytosol] + methylglyoxal [cytosol] + NADH [cytosol] + 0.00064599 prot_P15121 [extracellular] → lactaldehyde [cytosol] + NAD+ [cytosol]
   Genes: AKR1B1

76. (arm) (arm_HMR_8497)
   H+ + methylglyoxal + NADPH → pmet_HMR_8497  (cytosol)
   Genes: AKR7A2 or AKR1B1 or AKR1A1

77. (No1) (HMR_8497No1)
   1.5518e-06 prot_O43488 [extracellular] + pmet_HMR_8497 [cytosol] → hydroxyacetone [cytosol] + NADP+ [cytosol]
   Genes: AKR7A2

78. (arm) (arm_HMR_8500)
   H+ + hydroxyacetone + NADPH → pmet_HMR_8500  (cytosol)
   Genes: AKR7A2 or AKR1B1 or AKR1A1

79. (No1) (HMR_8500No1)
   1.5518e-06 prot_O43488 [extracellular] + pmet_HMR_8500 [cytosol] → NADP+ [cytosol] + propane-1,2-diol [cytosol]
   Genes: AKR7A2

80. (No2) (HMR_8500No2)
   1.9425e-06 prot_P15121 [extracellular] + pmet_HMR_8500 [cytosol] → NADP+ [cytosol] + propane-1,2-diol [cytosol]
   Genes: AKR1B1

81. (No3) (HMR_8500No3)
   4.2735e-05 prot_P14550 [extracellular] + pmet_HMR_8500 [cytosol] → NADP+ [cytosol] + propane-1,2-diol [cytosol]
   Genes: AKR1A1

82. (No2) (HMR_8497No2)
   0.00064599 prot_P15121 [extracellular] + pmet_HMR_8497 [cytosol] → hydroxyacetone [cytosol] + NADP+ [cytosol]
   Genes: AKR1B1

83. (No3) (HMR_8497No3)
   4.2735e-05 prot_P14550 [extracellular] + pmet_HMR_8497 [cytosol] → hydroxyacetone [cytosol] + NADP+ [cytosol]
   Genes: AKR1A1

84. (No1) (HMR_8501No1)
   H+ [cytosol] + methylglyoxal [cytosol] + NADPH [cytosol] + 3.3029e-06 prot_Q9UBQ7 [extracellular] → D-lactaldehyde [cytosol] + NADP+ [cytosol]
   Genes: GRHPR